filtered-Reactions.tbl (DriesClose/Validation-PaRMMoSaHN): spermidine biosynthesis I
Organism: an organism or community that the file does not name
4 reactions and 2 genes.

1. S-adenosyl-L-methionine carboxy-lyase [(5-deoxy-5-adenosyl)(3-aminopropyl)methylsulfonium-forming] (rxn00127_c0), EC 4.1.1.50
   H+ + S-Adenosyl-L-methionine -> CO2 + S-Adenosylmethioninamine  (cytosol)
   Genes: HFBJIN_22510

2. S-Adenosylmethioninamine:putrescine 3-aminopropyltransferase (rxn01406_c0), EC 2.5.1.16
   S-Adenosylmethioninamine + Putrescine <-> H+ + 5-Methylthioadenosine + Spermidine  (cytosol)
   Genes: HFBJIN_22500

3. S-adenosylmethioninamine:spermidine 3-aminopropyltransferase (rxn02061_c0), EC 2.5.1.16
   S-Adenosylmethioninamine + Spermidine <-> H+ + 5-Methylthioadenosine + Spermine  (cytosol)
   Genes: HFBJIN_22500

4. S-adenosylmethioninamine:cadaverine 3-aminopropyltransferase (rxn12049_c0), EC 2.5.1.16
   S-Adenosylmethioninamine + Cadaverine <-> H+ + 5-Methylthioadenosine + Aminopropylcadaverine  (cytosol)
   Genes: HFBJIN_22500